One subsystem of Genome-scale model of Yarrowia lipolytica W29 (yhong075-sketch/iyali26_gem), a genome-scale metabolic model of Yarrowia lipolytica: 5 reactions.

1. diglyceride transport, ER membrane-Golgi membrane
   diglyceride [endosomal membrane] → diglyceride [Golgi membrane] Closed in the default model.

2. phosphatidate transport, ER membrane-Golgi membrane
   phosphatidate [endosomal membrane] ⇌ phosphatidate [Golgi membrane]

3. 1-phosphatidyl-1D-myo-inositol transport, ER membrane-Golgi membrane
   1-phosphatidyl-1D-myo-inositol [endosomal membrane] ⇌ 1-phosphatidyl-1D-myo-inositol [Golgi membrane]

4. phosphatidyl-L-serine transport, ER membrane-Golgi membrane
   phosphatidyl-L-serine [endosomal membrane] ⇌ phosphatidyl-L-serine [Golgi membrane]

5. phosphatidylethanolamine transport, Golgi membrane-ER membrane
   phosphatidylethanolamine [Golgi membrane] ⇌ phosphatidylethanolamine [endosomal membrane]

Subsystem: Transport, ER membrane to Golgi membrane